Transport, Inner Membrane in an organism or community that the file does not name (part 1 of 2)
Subsystem of SRR9274819.asm1 (Gibbons-Lab/2021_microbiome_course_data), a genome-scale metabolic model of an organism or community that the file does not name. It holds 209 reactions and 97 genes.
The model file names no subsystems; reactions are grouped by the subsystem or pathway that their identifiers have in BiGG, VMH, KEGG or MetaCyc, so a group may be only a fragment of its pathway.

1. 1,2 diacylglycerol transport via flipping (periplasm to cytoplasm, n-C14:0)
   1,2-Diacyl-sn-glycerol (ditetradecanoyl, n-C14:0) [periplasm] => 1,2-Diacyl-sn-glycerol (ditetradecanoyl, n-C14:0) [cytosol]

2. 1,2 diacylglycerol transport via flipping (periplasm to cytoplasm, n-C14:1)
   1,2-Diacyl-sn-glycerol (ditetradec-7-enoyl, n-C14:1) [periplasm] => 1,2-Diacyl-sn-glycerol (ditetradec-7-enoyl, n-C14:1) [cytosol]

3. 1,2 diacylglycerol transport via flipping (periplasm to cytoplasm, n-C16:0)
   1,2-Diacyl-sn-glycerol (dihexadecanoyl, n-C16:0) [periplasm] => 1,2-Diacyl-sn-glycerol (dihexadecanoyl, n-C16:0) [cytosol]

4. 1,2 diacylglycerol transport via flipping (periplasm to cytoplasm, n-C16:1)
   1,2-Diacyl-sn-glycerol (dihexadec-9-enoyl, n-C16:1) [periplasm] => 1,2-Diacyl-sn-glycerol (dihexadec-9-enoyl, n-C16:1) [cytosol]

5. 1,2 diacylglycerol transport via flipping (periplasm to cytoplasm, n-C18:0)
   1,2-Diacyl-sn-glycerol (dioctadecanoyl, n-C18:0) [periplasm] => 1,2-Diacyl-sn-glycerol (dioctadecanoyl, n-C18:0) [cytosol]

6. 1,2 diacylglycerol transport via flipping (periplasm to cytoplasm, n-C18:1)
   1,2-Diacyl-sn-glycerol (dioctadec-11-enoyl, n-C18:1) [periplasm] => 1,2-Diacyl-sn-glycerol (dioctadec-11-enoyl, n-C18:1) [cytosol]

7. 2 5 diketo D gluconate transport via proton symport  reversible  periplasm
   2,5-diketo-D-gluconate [periplasm] + H+ [periplasm] => 2,5-diketo-D-gluconate [cytosol] + H+ [cytosol]

8. 2-Acyl-sn-glycero-3-phosphoethanolamine (n-C12:0) transporter via facilitated diffusion (periplasm)
   2-Acyl-sn-glycero-3-phosphoethanolamine (n-C12:0) [periplasm] => 2-Acyl-sn-glycero-3-phosphoethanolamine (n-C12:0) [cytosol]

9. 2-Acyl-sn-glycero-3-phosphoethanolamine (n-C14:0) transporter via facilitated diffusion (periplasm)
   2-Acyl-sn-glycero-3-phosphoethanolamine (n-C14:0) [periplasm] => 2-Acyl-sn-glycero-3-phosphoethanolamine (n-C14:0) [cytosol]

10. 2-Acyl-sn-glycero-3-phosphoethanolamine (n-C14:1) transporter via facilitated diffusion (periplasm)
   2-Acyl-sn-glycero-3-phosphoethanolamine (n-C14:1) [periplasm] => 2-Acyl-sn-glycero-3-phosphoethanolamine (n-C14:1) [cytosol]

11. 2-Acyl-sn-glycero-3-phosphoethanolamine (n-C16:0) transporter via facilitated diffusion (periplasm)
   2-Acyl-sn-glycero-3-phosphoethanolamine (n-C16:0) [periplasm] => 2-Acyl-sn-glycero-3-phosphoethanolamine (n-C16:0) [cytosol]

12. 2-Acyl-sn-glycero-3-phosphoethanolamine (n-C16:1) transporter via facilitated diffusion (periplasm)
   2-Acyl-sn-glycero-3-phosphoethanolamine (n-C16:1) [periplasm] => 2-Acyl-sn-glycero-3-phosphoethanolamine (n-C16:1) [cytosol]

13. 2-Acyl-sn-glycero-3-phosphoethanolamine (n-C18:0) transporter via facilitated diffusion (periplasm)
   2-Acyl-sn-glycero-3-phosphoethanolamine (n-C18:0) [periplasm] => 2-Acyl-sn-glycero-3-phosphoethanolamine (n-C18:0) [cytosol]

14. 2-Acyl-sn-glycero-3-phosphoethanolamine (n-C18:1) transporter via facilitated diffusion (periplasm)
   2-Acyl-sn-glycero-3-phosphoethanolamine (n-C18:1) [periplasm] => 2-Acyl-sn-glycero-3-phosphoethanolamine (n-C18:1) [cytosol]

15. 2-Acyl-sn-glycero-3-phosphoglycerol (n-C12:0) transporter via facilitated diffusion (periplasm)
   2-Acyl-sn-glycero-3-phosphoglycerol (n-C12:0) [periplasm] => 2-Acyl-sn-glycero-3-phosphoglycerol (n-C12:0) [cytosol]

16. 2-Acyl-sn-glycero-3-phosphoglycerol (n-C14:0) transporter via facilitated diffusion (periplasm)
   2-Acyl-sn-glycero-3-phosphoglycerol (n-C14:0) [periplasm] => 2-Acyl-sn-glycero-3-phosphoglycerol (n-C14:0) [cytosol]

17. 2-Acyl-sn-glycero-3-phosphoglycerol (n-C14:1) transporter via facilitated diffusion (periplasm)
   2-Acyl-sn-glycero-3-phosphoglycerol (n-C14:1) [periplasm] => 2-Acyl-sn-glycero-3-phosphoglycerol (n-C14:1) [cytosol]

18. 2-Acyl-sn-glycero-3-phosphoglycerol (n-C16:0) transporter via facilitated diffusion (periplasm)
   2-Acyl-sn-glycero-3-phosphoglycerol (n-C16:0) [periplasm] => 2-Acyl-sn-glycero-3-phosphoglycerol (n-C16:0) [cytosol]

19. 2-Acyl-sn-glycero-3-phosphoglycerol (n-C16:1) transporter via facilitated diffusion (periplasm)
   2-Acyl-sn-glycero-3-phosphoglycerol (n-C16:1) [periplasm] => 2-Acyl-sn-glycero-3-phosphoglycerol (n-C16:1) [cytosol]

20. 2-Acyl-sn-glycero-3-phosphoglycerol (n-C18:0) transporter via facilitated diffusion (periplasm)
   2-Acyl-sn-glycero-3-phosphoglycerol (n-C18:0) [periplasm] => 2-Acyl-sn-glycero-3-phosphoglycerol (n-C18:0) [cytosol]

21. 2-Acyl-sn-glycero-3-phosphoglycerol (n-C18:1) transporter via facilitated diffusion (periplasm)
   2-Acyl-sn-glycero-3-phosphoglycerol (n-C18:1) [periplasm] => 2-Acyl-sn-glycero-3-phosphoglycerol (n-C18:1) [cytosol]

22. 2 ketogluconate transporter
   2-Dehydro-D-gluconate [periplasm] + H+ [periplasm] => 2-Dehydro-D-gluconate [cytosol] + H+ [cytosol]

23. 3OXOADPt LPAREN pp RPAREN
   3-Oxoadipate [periplasm] + H+ [periplasm] => 3-Oxoadipate [cytosol] + H+ [cytosol]
   Genes: k141_35_44

24. 4-aminobutyrate transport in via proton symport (periplasm)
   4-Aminobutanoate [periplasm] + H+ [periplasm] => 4-Aminobutanoate [cytosol] + H+ [cytosol]
   Genes: k141_45_18

25. N-Acetyl-D-glucosamine transport via PEP:Pyr PTS  (periplasm)
   N-Acetyl-D-glucosamine [periplasm] + Phosphoenolpyruvate [cytosol] => N-Acetyl-D-glucosamine 6-phosphate [cytosol] + Pyruvate [cytosol]
   Genes: k141_23_110 or k141_41_70 or (k141_23_110 and k141_41_70)

26. Adenine transport via proton symport (reversible) (periplasm)
   Adenine [periplasm] + H+ [periplasm] => Adenine [cytosol] + H+ [cytosol]
   Genes: k141_23_21 or k141_59_46

27. AEP transport via ABC system periplasm
   2-Aminoethylphosphonate [periplasm] + ATP [cytosol] + H2O [cytosol] => 2-Aminoethylphosphonate [cytosol] + ADP [cytosol] + H+ [cytosol] + Phosphate [cytosol]
   Genes: k141_35_95 or k141_51_9

28. 2-oxoglutarate reversible transport via symport (periplasm)
   2-Oxoglutarate [periplasm] + H+ [periplasm] => 2-Oxoglutarate [cytosol] + H+ [cytosol]
   Genes: k141_35_44

29. D-alanyl-D-alanine (DalaDala) transport via ABC system (periplasm)
   D-Alanyl-D-alanine [periplasm] + ATP [cytosol] + H2O [cytosol] => ADP [cytosol] + D-Alanyl-D-alanine [cytosol] + H+ [cytosol] + Phosphate [cytosol]
   Genes: (k141_20_3 and k141_64_51 and k141_64_52) or (k141_64_51 and k141_64_52 and k141_6_155) or (k141_64_53 and k141_6_114 and k141_6_155) or (k141_20_3 and k141_64_51 and k141_64_52 and k141_6_155) or (k141_64_49 and k141_64_53 and k141_6_114 and k141_6_155) or (k141_64_52 and k141_6_113 and k141_6_114 and k141_6_155) or (k141_6_113 and k141_6_114 and k141_6_153 and k141_6_155) or (k141_6_113 and k141_6_114 and k141_6_116 and k141_6_153 and k141_6_155)

30. Arbutin transport via PEP:Pyr PTS (periplasm)
   Arbutin [periplasm] + Phosphoenolpyruvate [cytosol] => Arbutin 6-phosphate [cytosol] + Pyruvate [cytosol]
   Genes: k141_41_70 or (k141_23_110 and k141_41_70)

31. L-arabinose transport via ABC system (periplasm), EC 3.6.3.17
   L-Arabinose [periplasm] + ATP [cytosol] + H2O [cytosol] => ADP [cytosol] + L-Arabinose [cytosol] + H+ [cytosol] + Phosphate [cytosol]
   Genes: k141_23_170 or k141_23_173 or k141_35_64

32. L-arabinose transport via proton symport (periplasm)
   L-Arabinose [periplasm] + H+ [periplasm] => L-Arabinose [cytosol] + H+ [cytosol]
   Genes: k141_23_109

33. L-arginine transport via ABC system (periplasm), EC 3.6.3.21
   L-Arginine [periplasm] + ATP [cytosol] + H2O [cytosol] => ADP [cytosol] + L-Arginine [cytosol] + H+ [cytosol] + Phosphate [cytosol]
   Genes: k141_36_36 or (k141_35_105 and k141_64_34) or (k141_36_36 and k141_64_34) or (k141_35_105 and k141_35_54 and k141_36_87) or (k141_35_105 and k141_36_87 and k141_64_33) or (k141_35_106 and k141_35_51 and k141_35_53) or (k141_36_36 and k141_64_33 and k141_64_34)

34. L lysine transport in via proton symport  periplasm
   L-Arginine [periplasm] + H+ [periplasm] => L-Arginine [cytosol] + H+ [cytosol]
   Genes: k141_63_24

35. L-asparagine reversible transport via proton symport (periplasm)
   L-Asparagine [periplasm] + H+ [periplasm] => L-Asparagine [cytosol] + H+ [cytosol]
   Genes: k141_63_24

36. Arsenite transporter via sodium antiport (periplasm)
   Arsenite [cytosol] + Sodium [periplasm] => Arsenite [periplasm] + Sodium [cytosol]
   Genes: k141_56_52

37. L-aspartate transport via ABC system (periplasm), EC 3.6.3.21
   L-Aspartate [periplasm] + ATP [cytosol] + H2O [cytosol] => ADP [cytosol] + L-Aspartate [cytosol] + H+ [cytosol] + Phosphate [cytosol]
   Genes: (k141_35_51 and k141_35_53) or (k141_35_51 and k141_36_36) or (k141_35_106 and k141_35_51 and k141_35_53) or (k141_35_51 and k141_35_53 and k141_36_36)

38. Succinate:aspartate antiporter (periplasm)
   L-Aspartate [periplasm] + Succinate [cytosol] <=> L-Aspartate [cytosol] + Succinate [periplasm]
   Genes: k141_50_60

39. Succinate:fumarate antiporter (periplasm)
   Fumarate [periplasm] + Succinate [cytosol] <=> Fumarate [cytosol] + Succinate [periplasm]
   Genes: k141_50_60

40. Succinate:malate antiporter (periplasm)
   L-Malate [periplasm] + Succinate [cytosol] <=> L-Malate [cytosol] + Succinate [periplasm]
   Genes: k141_50_60

41. Beta-alanine transport in via proton symport (periplasm)
   Beta-Alanine [periplasm] + H+ [periplasm] => Beta-Alanine [cytosol] + H+ [cytosol]
   Genes: k141_22_16 or k141_45_18

42. Bicarbonate transport via ABC system (periplasm)
   ATP [cytosol] + H2O [cytosol] + Bicarbonate [periplasm] => ADP [cytosol] + H+ [cytosol] + Bicarbonate [cytosol] + Phosphate [cytosol]
   Genes: k141_59_51

43. Benzyl alcohol transport in via proton symport (periplasm)
   Benzyl alcohol [periplasm] + H+ [periplasm] => Benzyl alcohol [cytosol] + H+ [cytosol]

44. Calcium transport via ABC system (periplasm), EC 3.6.3.8
   ATP [cytosol] + Calcium [periplasm] + H2O [cytosol] => ADP [cytosol] + Calcium [cytosol] + H+ [cytosol] + Phosphate [cytosol]
   Genes: k141_3_24 or k141_6_107

45. Lysine/Cadaverine antiporter (periplasm)
   1,5-Diaminopentane [cytosol] + H+ [periplasm] + L-Lysine [periplasm] => 1,5-Diaminopentane [periplasm] + H+ [cytosol] + L-Lysine [cytosol]

46. Cellobiose transport via PEPPyr PTS
   Cellobiose [extracellular space] + Phosphoenolpyruvate [cytosol] => 6-Phospho-beta-D-glucosyl-(1,4)-D-glucose [cytosol] + Pyruvate [cytosol]
   Genes: k141_41_70 or (k141_23_110 and k141_41_70)

47. L-Cysteinylglycine (Cys-Gly) transport via ABC system (periplasm)
   ATP [cytosol] + Cys Gly [periplasm] + H2O [cytosol] => ADP [cytosol] + Cys Gly [cytosol] + H+ [cytosol] + Phosphate [cytosol]
   Genes: (k141_64_53 and k141_6_114 and k141_6_155) or (k141_64_49 and k141_64_53 and k141_6_114 and k141_6_155) or (k141_64_52 and k141_6_113 and k141_6_114 and k141_6_155) or (k141_6_113 and k141_6_114 and k141_6_153 and k141_6_155) or (k141_6_113 and k141_6_114 and k141_6_116 and k141_6_153 and k141_6_155)

48. Chitobiose transport via PEP:Pyr PTS (periplasm)
   N,N'-diacetylchitobiose [periplasm] + Phosphoenolpyruvate [cytosol] => Diacetylchitobiose-6-phosphate [cytosol] + Pyruvate [cytosol]
   Genes: k141_41_70

49. Citrate proton symport periplasm
   Citrate [periplasm] + H+ [periplasm] => Citrate [cytosol] + H+ [cytosol]
   Genes: k141_35_44 or k141_38_60

50. Chloramphenicol transport via diffusion  periplasm to cytosol
   Chloramphenicol [periplasm] => Chloramphenicol [cytosol]

51. CO2 transporter via diffusion (periplasm)
   CO2 [periplasm] <=> CO2 [cytosol]
   Genes: none (spontaneous)

52. Creatine transport via proton symport  reversible  periplasm
   Creatine cytosol [periplasm] + H+ [periplasm] => Creatine cytosol [cytosol] + H+ [cytosol]
   Genes: k141_35_44

53. L-carnitine transport via ABC system (periplasm)
   ATP [cytosol] + L-Carnitine [periplasm] + H2O [cytosol] => ADP [cytosol] + L-Carnitine [cytosol] + H+ [cytosol] + Phosphate [cytosol]
   Genes: k141_22_2

54. L-carnitine outward transport (H+ antiport)
   L-Carnitine [periplasm] + H+ [periplasm] => L-Carnitine [cytosol] + H+ [cytosol]
   Genes: k141_35_44

55. Cretinine transport via proton symport  reversible  periplasm
   Creatinine [periplasm] + H+ [periplasm] => Creatinine [cytosol] + H+ [cytosol]

56. Crotonobetaine transport via ABC system (periplasm)
   ATP [cytosol] + Crotonobetaine [periplasm] + H2O [cytosol] => ADP [cytosol] + Crotonobetaine [cytosol] + H+ [cytosol] + Phosphate [cytosol]
   Genes: k141_22_2

57. Cronobetaine outward transport (H+ antiport)
   Crotonobetaine [periplasm] + H+ [periplasm] <=> Crotonobetaine [cytosol] + H+ [cytosol]
   Genes: k141_35_44

58. Copper transport via ABC system (periplasm), EC 3.6.3.4
   ATP [cytosol] + Copper [periplasm] + H2O [cytosol] => ADP [cytosol] + Copper [cytosol] + H+ [cytosol] + Phosphate [cytosol]
   Genes: k141_41_68 or (k141_36_159 and k141_36_160)

59. Co transport via diffusion (periplasm to cytosol)
   Carbon monoxide [periplasm] <=> Carbon monoxide [cytosol]
   Genes: none (spontaneous)

60. D-alanine transport via ABC peptide transporter
   D-Alanine [periplasm] + ATP [cytosol] + H2O [cytosol] => ADP [cytosol] + D-Alanine [cytosol] + H+ [cytosol] + Phosphate [cytosol]
   Genes: k141_23_201 and k141_23_202 and k141_23_203 and k141_23_204

61. D-alanine transport in via proton symport (periplasm)
   D-Alanine [periplasm] + H+ [periplasm] => D-Alanine [cytosol] + H+ [cytosol]
   Genes: k141_22_16

62. D-serine transport in via proton symport (periplasm)
   H+ [periplasm] + D-Serine [periplasm] => H+ [cytosol] + D-Serine [cytosol]
   Genes: k141_22_16

63. 1-deoxy-d-xyluose transport
   1-deoxy-D-xylulose [periplasm] + H+ [periplasm] => 1-deoxy-D-xylulose [cytosol] + H+ [cytosol]

64. Ethanolamine transport in via proton symport
   Ethanolamine [periplasm] + H+ [periplasm] => Ethanolamine [cytosol] + H+ [cytosol]
   Genes: k141_36_4

65. Formaldehyde transport via diffusion (periplasm)
   Formaldehyde [periplasm] <=> Formaldehyde [cytosol]
   Genes: none (spontaneous)

66. Enterochelin transport2 via ABC system periplasm
   ATP [cytosol] + Enterochelin [cytosol] + H2O [cytosol] => ADP [cytosol] + Enterochelin [periplasm] + H+ [cytosol] + Phosphate [cytosol]
   Genes: k141_22_36

67. Fructose transport via PEP:Pyr PTS (f6p generating) (periplasm)
   D-Fructose [periplasm] + Phosphoenolpyruvate [cytosol] => D-Fructose 6-phosphate [cytosol] + Pyruvate [cytosol]
   Genes: k141_41_70

68. D-fructose transport via PEP:Pyr PTS (periplasm)
   D-Fructose [periplasm] + Phosphoenolpyruvate [cytosol] => D-Fructose 1-phosphate [cytosol] + Pyruvate [cytosol]
   Genes: k141_41_70

69. Fumarate transport via proton symport (3 H) (periplasm)
   Fumarate [periplasm] + 3 H+ [periplasm] => Fumarate [cytosol] + 3 H+ [cytosol]
   Genes: k141_50_60

70. Sn-glycerol-3-phosphocholine transport via ABC system (periplasm)
   ATP [cytosol] + Sn-Glycero-3-phosphocholine [periplasm] + H2O [cytosol] => ADP [cytosol] + Sn-Glycero-3-phosphocholine [cytosol] + H+ [cytosol] + Phosphate [cytosol]
   Genes: (k141_22_47 and k141_3_14 and k141_3_29) or (k141_22_47 and k141_3_29 and k141_3_6)

71. Sn-glycerol-3-phosphoethanolamine transport via ABC system (periplasm)
   ATP [cytosol] + Sn-Glycero-3-phosphoethanolamine [periplasm] + H2O [cytosol] => ADP [cytosol] + Sn-Glycero-3-phosphoethanolamine [cytosol] + H+ [cytosol] + Phosphate [cytosol]
   Genes: (k141_22_47 and k141_3_14 and k141_3_29) or (k141_22_47 and k141_3_29 and k141_3_6)

72. Sn-glycerol-3-phosphoglycerol transport via ABC system (periplasm)
   ATP [cytosol] + Glycerophosphoglycerol [periplasm] + H2O [cytosol] => ADP [cytosol] + Glycerophosphoglycerol [cytosol] + H+ [cytosol] + Phosphate [cytosol]
   Genes: (k141_22_47 and k141_3_14 and k141_3_29) or (k141_22_47 and k141_3_29 and k141_3_6)

73. Sn-glycerol-3-phosphoethanolamine transport via ABC system (periplasm)
   ATP [cytosol] + Sn-Glycero-3-phospho-1-inositol [periplasm] + H2O [cytosol] => ADP [cytosol] + Sn-Glycero-3-phospho-1-inositol [cytosol] + H+ [cytosol] + Phosphate [cytosol]
   Genes: (k141_22_47 and k141_3_14 and k141_3_29) or (k141_22_47 and k141_3_29 and k141_3_6)

74. Sn-glycerol-3-phosphoserine transport via ABC system (periplasm)
   ATP [cytosol] + Glycerophosphoserine [periplasm] + H2O [cytosol] => ADP [cytosol] + Glycerophosphoserine [cytosol] + H+ [cytosol] + Phosphate [cytosol]
   Genes: (k141_22_47 and k141_3_14 and k141_3_29) or (k141_22_47 and k141_3_29 and k141_3_6)

75. D-galactose transport via ABC system (periplasm), EC 3.6.3.17
   ATP [cytosol] + D-Galactose [periplasm] + H2O [cytosol] => ADP [cytosol] + D-Galactose [cytosol] + H+ [cytosol] + Phosphate [cytosol]
   Genes: k141_35_65 or (k141_23_173 and k141_23_174) or (k141_23_173 and k141_35_65) or (k141_35_63 and k141_35_65 and k141_35_66) or (k141_35_63 and k141_35_64 and k141_35_65 and k141_35_66)

76. D-galactose transport in via proton symport (periplasm)
   D-Galactose [periplasm] + H+ [periplasm] => D-Galactose [cytosol] + H+ [cytosol]
   Genes: k141_23_109

77. D-glucose transport via ABC system (periplasm), EC 3.6.3.17
   ATP [cytosol] + D-Glucose [periplasm] + H2O [cytosol] => ADP [cytosol] + D-Glucose [cytosol] + H+ [cytosol] + Phosphate [cytosol]
   Genes: k141_35_65 or (k141_23_173 and k141_23_174) or (k141_23_173 and k141_35_65) or (k141_3_29 and k141_41_82)

78. D-glucose transport via PEP:Pyr PTS (periplasm)
   D-Glucose [periplasm] + Phosphoenolpyruvate [cytosol] => D-Glucose 6-phosphate [cytosol] + Pyruvate [cytosol]
   Genes: k141_41_70

79. D-glucose transport in via proton symport (periplasm)
   D-Glucose [periplasm] + H+ [periplasm] => D-Glucose [cytosol] + H+ [cytosol]
   Genes: k141_23_109

80. L-glutamine transport via ABC system (periplasm), EC 3.6.3.21
   ATP [cytosol] + L-Glutamine [periplasm] + H2O [cytosol] => ADP [cytosol] + L-Glutamine [cytosol] + H+ [cytosol] + Phosphate [cytosol]
   Genes: (k141_35_105 and k141_64_34) or (k141_35_51 and k141_36_37) or (k141_35_106 and k141_35_51 and k141_36_37) or (k141_35_106 and k141_36_37 and k141_64_34)

81. Glutarate reversible transport via symport  periplasm
   Glutarate [periplasm] + H+ [periplasm] => Glutarate [cytosol] + H+ [cytosol]
   Genes: k141_35_44

82. L-glutamate transport via ABC system (periplasm), EC 3.6.3.21
   ATP [cytosol] + L-Glutamate [periplasm] + H2O [cytosol] => ADP [cytosol] + L-Glutamate [cytosol] + H+ [cytosol] + Phosphate [cytosol]
   Genes: (k141_35_51 and k141_35_53) or (k141_35_51 and k141_36_36) or (k141_35_106 and k141_35_51 and k141_35_53) or (k141_35_51 and k141_35_53 and k141_36_36)

83. Glyceraldehyde facilitated diffusion (periplasm)
   D-Glyceraldehyde [periplasm] <=> D-Glyceraldehyde [cytosol]
   Genes: k141_41_69

84. Sn-Glycerol 3-phosphate transport via ABC system (periplasm), EC 3.6.3.20
   ATP [cytosol] + Glycerol 3-phosphate [periplasm] + H2O [cytosol] => ADP [cytosol] + Glycerol 3-phosphate [cytosol] + H+ [cytosol] + Phosphate [cytosol]
   Genes: (k141_22_47 and k141_3_14 and k141_3_29) or (k141_22_47 and k141_3_29 and k141_3_6)

85. Glycerol transport via channel (periplasm)
   Glycerol [cytosol] <=> Glycerol [periplasm]
   Genes: k141_41_69 (can also be spontaneous)

86. Guanine transport in via proton symport (periplasm)
   Guanine [periplasm] + H+ [periplasm] => Guanine [cytosol] + H+ [cytosol]
   Genes: k141_23_21 or k141_59_46

87. Guanine transport via diffusion (periplasm)
   Guanine [periplasm] <=> Guanine [cytosol]
   Genes: k141_23_21 or k141_38_44

88. H2O transport via diffusion (periplasm)
   H2O [periplasm] <=> H2O [cytosol]
   Genes: k141_32_31 or k141_41_69 (can also be spontaneous)

89. Mercury  Hg2  transport via diffusion  periplasm to cytoplasm
   Mercury charged 2 [periplasm] => Mercury charged 2 [cytosol]

90. L-histidine transport via ABC system (periplasm), EC 3.6.3.21
   ATP [cytosol] + H2O [cytosol] + L-Histidine [periplasm] => ADP [cytosol] + H+ [cytosol] + L-Histidine [cytosol] + Phosphate [cytosol]
   Genes: k141_36_36 or (k141_36_36 and k141_64_34) or (k141_35_106 and k141_35_51 and k141_35_53) or (k141_35_52 and k141_36_36 and k141_64_34) or (k141_23_201 and k141_23_202 and k141_23_203 and k141_23_204)

91. L-histidine reversible transport via proton symport (periplasm)
   H+ [periplasm] + L-Histidine [periplasm] => H+ [cytosol] + L-Histidine [cytosol]
   Genes: k141_22_12

92. Hypoxanthine transport in via proton symport (periplasm)
   H+ [periplasm] + Hypoxanthine [periplasm] => H+ [cytosol] + Hypoxanthine [cytosol]
   Genes: k141_23_21

93. Hypoxanthine transport (periplasm)
   Hypoxanthine [periplasm] <=> Hypoxanthine [cytosol]
   Genes: k141_23_21

94. Isocitrate transport in via proton symport
   H+ [periplasm] + Isocitrate [periplasm] => H+ [cytosol] + Isocitrate [cytosol]
   Genes: k141_38_60

95. L-lysine transport via ABC system (periplasm), EC 3.6.3.21
   ATP [cytosol] + H2O [cytosol] + L-Lysine [periplasm] => ADP [cytosol] + H+ [cytosol] + L-Lysine [cytosol] + Phosphate [cytosol]
   Genes: k141_36_36 or (k141_35_105 and k141_35_51) or (k141_35_105 and k141_64_34) or (k141_36_36 and k141_64_34) or (k141_36_36 and k141_64_33 and k141_64_34) or (k141_35_105 and k141_35_108 and k141_35_54 and k141_64_34)

96. L-lysine transport in via proton symport (periplasm)
   H+ [periplasm] + L-Lysine [periplasm] => H+ [cytosol] + L-Lysine [cytosol]
   Genes: k141_63_24

97. Maltohexaose transport via ABC system (periplasm)
   ATP [cytosol] + H2O [cytosol] + Maltohexaose [periplasm] => ADP [cytosol] + H+ [cytosol] + Maltohexaose [cytosol] + Phosphate [cytosol]
   Genes: (k141_22_2 and k141_22_47 and k141_3_29) or (k141_22_47 and k141_23_186 and k141_3_29) or (k141_23_186 and k141_3_29 and k141_3_6)

98. Maltose transport via ABC system (periplasm), EC 3.6.3.19
   ATP [cytosol] + H2O [cytosol] + Maltose [periplasm] => ADP [cytosol] + H+ [cytosol] + Maltose [cytosol] + Phosphate [cytosol]
   Genes: (k141_22_2 and k141_22_47 and k141_3_29) or (k141_22_47 and k141_23_186 and k141_3_29) or (k141_23_186 and k141_3_29 and k141_3_6)

99. Maltose transport via PEP:Pyr PTS (periplasm)
   Maltose [periplasm] + Phosphoenolpyruvate [cytosol] => Maltose 6'-phosphate [cytosol] + Pyruvate [cytosol]
   Genes: k141_41_70

100. D-mannose transport via PEP:Pyr PTS (periplasm)
   D-Mannose [periplasm] + Phosphoenolpyruvate [cytosol] => D-Mannose 6-phosphate [cytosol] + Pyruvate [cytosol]
   Genes: k141_41_70

101. Melibiose transport in via symport (periplasm)
   H+ [periplasm] + Melibiose [periplasm] => H+ [cytosol] + Melibiose [cytosol]
   Genes: k141_35_136

102. Methanol reversible transport via diffusion (periplasm)
   Methanol [periplasm] <=> Methanol [cytosol]
   Genes: none (spontaneous)

103. D-methionine transport via ABC system (periplasm)
   ATP [cytosol] + H2O [cytosol] + D-Methionine [periplasm] => ADP [cytosol] + H+ [cytosol] + D-Methionine [cytosol] + Phosphate [cytosol]
   Genes: (k141_2_16 and k141_2_17) or (k141_2_17 and k141_2_18)

104. S-methylmethionine permease (periplasm)
   H+ [periplasm] + S-Methyl-L-methionine [periplasm] => H+ [cytosol] + S-Methyl-L-methionine [cytosol]
   Genes: k141_63_24

105. Nitrate transport via ABC system (periplasm), EC 3.6.3.26
   ATP [cytosol] + H2O [cytosol] + Nitrate [periplasm] => ADP [cytosol] + H+ [cytosol] + Nitrate [cytosol] + Phosphate [cytosol]
   Genes: k141_56_15

106. Ornithine transport via ABC system (periplasm), EC 3.6.3.21
   ATP [cytosol] + H2O [cytosol] + Ornithine [periplasm] => ADP [cytosol] + H+ [cytosol] + Ornithine [cytosol] + Phosphate [cytosol]
   Genes: k141_36_36 or (k141_36_36 and k141_64_34) or (k141_36_36 and k141_64_33 and k141_64_34) or (k141_35_105 and k141_35_108 and k141_35_54 and k141_64_34)